One subsystem of 306537.10 (emmamglass/ProbioticsAndWomensHealth), a genome-scale metabolic model of Corynebacterium jeikeium K411: 13 reactions and 15 genes.
The model file names no subsystems; reactions are grouped by the subsystem or pathway that their identifiers have in BiGG, VMH, KEGG or MetaCyc, so a group may be only a fragment of its pathway.
Gene identifiers with a prefix, such as cjk:jk1383, appear to be sequence matches in KEGG and can belong to other species.

reaction | equation | compartment | EC | gene rule | PMID
Adenosine Diphosphate Glucose Pyrophosphorylase | Glucose-1-phosphate + ATP → ADPglucose + PPi | cytosol | 2.7.7.27 | cjk:jk1383 | -
Udpglucose:D-Glucose-6-Phosphate 1-Alpha-D-Glucosyltransferase, Nucleus | UDP-glucose + 6-O-phosphonato-alpha-D-glucopyranose ⇌ Trehalose 6-phosphate + UDP | cytosol | 2.4.1.15 | cjk:jk0332 | -
rxn11965 | TRHL + Protein N-pros-phosphohistidine ⇌ Trehalose 6-phosphate + Protein histidine | cytosol | 2.7.1.69 | cjk:jk0206 | -
R06228 | H2O + Trehalose 6-phosphate ⇌ Phosphate + TRHL | cytosol | 3.1.3.12 | cjk:jk0330 | -
Protein-N(pai)-phosphohistidine:sugar N(pai)-phosphotransferase | Maltose + Protein N-pros-phosphohistidine ⇌ maltose-6-phosphate + Protein histidine | cytosol | 2.7.1.69 | cjk:jk0206 | -
UDP glucuronic epimerase | UDPglucuronate ⇌ UDPgalacturonate | cytosol | 5.1.3.6 | deo:CAY53_10930 | -
1,4-alpha-D-Glucan:orthophosphate alpha-D-glucosyltransferase | Amylose + Glucose-1-phosphate ⇌ Starch + Phosphate | cytosol | 2.4.1.1 | mick:B1A86_00005805 or cjk:jk1268 or cjk:jk0596 | -
Beta-Fructofuranosidase | 6-Phosphosucrose + H2O ⇌ D-Fructose + D-glucose-6-phosphate | cytosol | 3.2.1.26 | cjk:jk1385 | -
R06088 | Sucrose + H2O ⇌ FRUCTOSE + ALPHA-D-GLUCOSE | cytosol | 3.2.1.20, 3.2.1.26, 3.2.1.48 | cjk:jk1385 or dco:SAMEA4475696_1400 | -
Alpha,Alpha-Trehalose:Orthophosphate Beta-D-Glucosyltransferase | beta-D-Glucose 1-phosphate + ALPHA-D-GLUCOSE → TRHL + Phosphate | cytosol | 2.4.1.64 | bcor:BCOR_0170 or cjk:jk1930 | -
maltose glucohydrolase | H2O + Maltose ⇌ 2 ALPHA-D-GLUCOSE | cytosol | 3.2.1.20 | dco:SAMEA4475696_1400 | -
D-Glucoside glucohydrolase | D-Glucoside + H2O ⇌ ROH + D-Glucose | cytosol | 3.2.1.21 | lxy:O159_27230 or mfol:DXT68_14260 or cjk:jk0930 | -
Cellobiose Glucohydrolase | CELB + H2O ⇌ 2 beta-D-Glucose | cytosol | 3.2.1.21 | lxy:O159_27230 or mfol:DXT68_14260 or cjk:jk0930 | -

Subsystem: Starch and sucrose metabolism